One subsystem of Latilactobacillus_sakei_ELA214064_testmultiplegenomes (TheMEMOLab/SalmonMicrobialGenomeAtlas_SMGA), a genome-scale metabolic model of Latilactobacillus sakei: 6 reactions and 6 genes.

1. L-arabinitol:NADP oxidoreductase
   L-arabinitol + NADP+ ⇌ L-arabinose + H+ + NADPH  (cytosol)
   Genes: Latilactobacillus_sakei_ELA214064__testmultiplegenomes.RAST.CDS.1924 or Latilactobacillus_sakei_ELA214064__testmultiplegenomes.RAST.CDS.904

2. L-arabinose isomerase, EC 5.3.1.4, 5.3.1.5
   L-arabinose ⇌ L-Ribulose  (cytosol)
   Genes: Latilactobacillus_sakei_ELA214064__testmultiplegenomes.RAST.CDS.1456

3. 2-dehydro-3-deoxygluconokinase, EC 2.7.1.178, 2.7.1.45
   2-Dehydro-3-deoxy-D-gluconate + ATP → 2-Dehydro-3-deoxy-D-gluconate 6-phosphate + ADP + H+  (cytosol)
   Genes: Latilactobacillus_sakei_ELA214064__testmultiplegenomes.RAST.CDS.1877

4. glucuronate isomerase (D-glucuronate), EC 5.3.1.12
   D-glucuronate ⇌ D-Fructuronate  (cytosol)
   Genes: Latilactobacillus_sakei_ELA214064__testmultiplegenomes.RAST.CDS.808

5. glucuronate isomerase (D-galacturonate), EC 5.3.1.12
   D-Galacturonate ⇌ D-Tagaturonate  (cytosol)
   Genes: Latilactobacillus_sakei_ELA214064__testmultiplegenomes.RAST.CDS.808

6. L-ribulose-phosphate 4-epimerase, EC 5.1.3.4
   L-Ribulose 5-phosphate ⇌ D-xylulose 5-phosphate(2-)  (cytosol)
   Genes: Latilactobacillus_sakei_ELA214064__testmultiplegenomes.RAST.CDS.1457

Genes: Latilactobacillus_sakei_ELA214064__testmultiplegenomes.RAST.CDS.1924, Latilactobacillus_sakei_ELA214064__testmultiplegenomes.RAST.CDS.904, Latilactobacillus_sakei_ELA214064__testmultiplegenomes.RAST.CDS.1456, Latilactobacillus_sakei_ELA214064__testmultiplegenomes.RAST.CDS.1877, Latilactobacillus_sakei_ELA214064__testmultiplegenomes.RAST.CDS.808, Latilactobacillus_sakei_ELA214064__testmultiplegenomes.RAST.CDS.1457

Subsystem: Pentose and glucuronate interconversions